One subsystem of B_uniformis (behzadk/ParaGEM), a genome-scale metabolic model of an organism or community that the file does not name: 5 reactions and 6 genes.
The model file names no subsystems; reactions are grouped by the subsystem or pathway that their identifiers have in BiGG, VMH, KEGG or MetaCyc, so a group may be only a fragment of its pathway.

1. Lacaldehyde reductase (R-propane-1,2-diol forming), EC 1.1.1.77
   H+ + D-Lactaldehyde + NADH <=> (R)-Propane-1,2-diol + NAD+  (cytosol)
   Genes: EDO55941_1

2. Methylglyoxal synthase, EC 4.2.3.3
   Dihydroxyacetone phosphate => Methylglyoxal + Phosphate  (cytosol)
   Genes: EDO54553_1 or EDO55581_1 (can also be spontaneous)

3. Aldose reductase (methylglyoxal), EC 1.1.1.-
   H+ + Methylglyoxal + NADPH => Acetol + NADP+  (cytosol)
   Genes: EDO55912_1

4. Lactoylglutathione lyase, EC 4.4.1.5
   Reduced glutathione + Methylglyoxal => (R)-S-Lactoylglutathione  (cytosol)
   Genes: EDO51905_1

5. Hydroxyacylglutathione hydrolase, EC 3.1.2.6
   H2O + (R)-S-Lactoylglutathione => Reduced glutathione + H+ + D-Lactate  (cytosol)
   Genes: EDO54209_1

Subsystem: Methylglyoxal Metabolism